Cardiolipin Biosynthesis CL(i-15:0/i-17:0/i-19:0/a-25:0) (SMP0522231, PW550174)

Organism: Mus musculus
Category: Metabolite Pathway / Metabolic
Propagated by homology from PW478200

Description
Cardiolipin (CL) is an important component of the inner mitochondrial membrane where it constitutes about 20% of the total lipid composition. It is essential for the optimal function of numerous enzymes that are involved in mitochondrial energy metabolism (Wikipedia). Cardiolipin biosynthesis occurs mainly in the mitochondria, but there also exists an alternative synthesis route for CDP-diacylglycerol that takes place in the endoplasmic reticulum. This second route may supplement this pathway. All membrane-localized enzymes are coloured dark green in the image. First, dihydroxyacetone phosphate (or glycerone phosphate) from glycolysis is used by the cytosolic enzyme glycerol-3-phosphate dehydrogenase [NAD(+)] to synthesize sn-glycerol 3-phosphate. Second, the mitochondrial outer membrane enzyme glycerol-3-phosphate acyltransferase esterifies an acyl-group to the sn-1 position of sn-glycerol 3-phosphate to form 1-acyl-sn-glycerol 3-phosphate (lysophosphatidic acid or LPA). Third, the enzyme 1-acyl-sn-glycerol-3-phosphate acyltransferase converts LPA into phosphatidic acid (PA or 1,2-diacyl-sn-glycerol 3-phosphate) by esterifying an acyl-group to the sn-2 position of the glycerol backbone. PA is then transferred to the inner mitochondrial membrane to continue cardiolipin synthesis. Fourth, magnesium-dependent phosphatidate cytidylyltransferase catalyzes the conversion of PA into CDP-diacylglycerol. Fifth, CDP-diacylglycerol--glycerol-3-phosphate 3-phosphatidyltransferase synthesizes phosphatidylglycerophosphate (PGP). Sixth, phosphatidylglycerophosphatase and protein-tyrosine phosphatase dephosphorylates PGP to form phosphatidylglycerol (PG). Last, cardiolipin synthase catalyzes the synthesis of cardiolipin by transferring a phosphatidyl group from a second CDP-diacylglycerol to PG. It requires a divalent metal cation cofactor.

Reactions among these elements
1. Dihydroxyacetone phosphate + NADH => Glycerol 3-phosphate + NAD; enzyme: Glycerol-3-phosphate dehydrogenase [NAD(+)], cytoplasmic (Gpd1)
2. Isopentadecanoyl-CoA + Glycerol 3-phosphate => Coenzyme A + LysoPA(i-15:0/0:0); enzyme: Glycerol-3-phosphate acyltransferase

Proteins
Glycerol-3-phosphate dehydrogenase [NAD(+)], cytoplasmic (Gpd1, P13707); Glycerol-3-phosphate dehydrogenase [NAD(+)], cytoplasmic (Gpd1, Q5DTS5); 1-Acyl-sn-glycerol-3-phosphate acyltransferase epsilon (Agpat5, Q9D1E8); 1-acyl-sn-glycerol-3-phosphate acyltransferase epsilon (Agpat5, Q8CGN6); Phosphatidate cytidylyltransferase 2 (Cds2, Q99L43); Phosphatidate cytidylyltransferase 2 (Cds2, Q6NSU1); CDP-diacylglycerol--glycerol-3-phosphate 3-phosphatidyltransferase, mitochondrial (Pgs1, Q8BHF7); CDP-diacylglycerol--glycerol-3-phosphate 3-phosphatidyltransferase, mitochondrial (Pgs1, Q8R4R7); Phosphatidylglycerophosphatase and protein-tyrosine phosphatase 1 (Ptpmt1, Q66GT5); Phosphatidylglycerophosphatase and protein-tyrosine phosphatase 1 (Ptpmt1, Q9D622); Glycerol-3-phosphate acyltransferase; Cardiolipin synthase

Genes in the diagram
Gpam, Crls1

Metabolites
CDP-DG(i-15:0/i-17:0); CDP-DG(i-19:0/a-25:0); Coenzyme A; Cytidine monophosphate; Cytidine triphosphate; Dihydroxyacetone phosphate; Glycerol 3-phosphate; Hydrogen Ion; Isoheptadecanoyl-CoA; Isopentadecanoyl-CoA; LysoPA(i-15:0/0:0); NAD; NADH; PA(i-15:0/i-17:0); PG(16:0/16:0); Phosphate; Pyrophosphate; Water

References
PMID 3027100, PMID 3755721, PMID 3015943, PMID 1721057, PMID 16682971, PMID 16141072